One subsystem of Th17_Cell_SpecificModel (HelikarLab/COMO), a genome-scale metabolic model of Homo sapiens: 120 reactions and 101 genes (part 2 of 2).

- Water + Phosphatidylcholine -> R Total 2 Position + Proton + 1-Nonadecanoylglycerophosphocholine, Sn1-Lpc (19:0) in the cytoplasm. Formation of 1-NoNADecanoylglycerophosphocholine, Sn1-Lpc (19:0) by Phospholipase A2 (EC 3.1.1.4), encoded by PLA2G6 or PLA2G2A or PLA2G3 or PLA2G4A or PLA2G12A or PLA2G5 or PLA2G2F or PLA2G4B or PLA2G4E. Lysophopshatidyl-choline (LPC) is derived from polar surface phosphatidylcholine (PC) of lipoproteins or from cell membrane-derived PC as a result of phospholipase A2 (PLA2) [8,9]. There is also a phospholipase A1 (PLA1), which is able to cleave the sn-1 ester bond [10]. Appreciable amounts of LPC are either formed in plasma by endothelial lipase [10] or by lecithin-cholesterol acyltransferase (LCAT) secreted from the liver to catalyse the transfer of fatty acids, preferentially linoleate which is in sn-2 position of phosphatidylcholine, to free cholesterol in plasma for the formation of chole
- Water + Phosphatidylcholine -> R Total 2 Position + Proton + 1-Eicosenoylglycerophosphocholine (Delta 11) ,Sn1-Lpc (20:1) in the cytoplasm. Formation of 1-Eicosenoylglycerophosphocholine (Delta 11) , Sn1-Lpc (20:1) by Phospholipase A2 (EC 3.1.1.4), encoded by PLA2G6 or PLA2G2A or PLA2G3 or PLA2G4A or PLA2G12A or PLA2G5 or PLA2G2F or PLA2G4B or PLA2G4E. Lysophopshatidyl-choline (LPC) is derived from polar surface phosphatidylcholine (PC) of lipoproteins or from cell membrane-derived PC as a result of phospholipase A2 (PLA2) [8,9]. There is also a phospholipase A1 (PLA1), which is able to cleave the sn-1 ester bond [10]. Appreciable amounts of LPC are either formed in plasma by endothelial lipase [10] or by lecithin-cholesterol acyltransferase (LCAT) secreted from the liver to catalyse the transfer of fatty acids, preferentially linoleate which is in sn-2 position of phosphatidylcholine, to free cholesterol in plasma for the formation of chole
- Water + Phosphatidylcholine -> R Total 2 Position + Proton + 1-Dihomo-Linolenoylglycerophosphocholine (20:3, Delta 8, 11, 14), Lysopc A C20:3 in the cytoplasm. Formation of 1-Dihomo-Linolenoylglycerophosphocholine (20:3, Delta 8, 11, 14), Lysopc A C20:3 by Phospholipase A2 (EC 3.1.1.4), encoded by PLA2G6 or PLA2G2A or PLA2G3 or PLA2G4A or PLA2G12A or PLA2G5 or PLA2G2F or PLA2G4B or PLA2G4E. Lysophopshatidyl-choline (LPC) is derived from polar surface phosphatidylcholine (PC) of lipoproteins or from cell membrane-derived PC as a result of phospholipase A2 (PLA2) [8,9]. There is also a phospholipase A1 (PLA1), which is able to cleave the sn-1 ester bond [10]. Appreciable amounts of LPC are either formed in plasma by endothelial lipase [10] or by lecithin-cholesterol acyltransferase (LCAT) secreted from the liver to catalyse the transfer of fatty acids, preferentially linoleate which is in sn-2 position of phosphatidylcholine, to free cholesterol in plasma for the formation of chole
- Water + Phosphatidylcholine -> R Total 2 Position + Proton + 1-Eicosatetraenoylglycerophosphocholine (Delta 8, 11, 14, 17), Sn1-Lpc (20:4) in the cytoplasm. Formation of 1-Eicosatetraenoylglycerophosphocholine (Delta 8, 11, 14, 17), Sn1-Lpc (20:4) by Phospholipase A2 (EC 3.1.1.4), encoded by PLA2G6 or PLA2G2A or PLA2G3 or PLA2G4A or PLA2G12A or PLA2G5 or PLA2G2F or PLA2G4B or PLA2G4E. Lysophopshatidyl-choline (LPC) is derived from polar surface phosphatidylcholine (PC) of lipoproteins or from cell membrane-derived PC as a result of phospholipase A2 (PLA2) [8,9]. There is also a phospholipase A1 (PLA1), which is able to cleave the sn-1 ester bond [10]. Appreciable amounts of LPC are either formed in plasma by endothelial lipase [10] or by lecithin-cholesterol acyltransferase (LCAT) secreted from the liver to catalyse the transfer of fatty acids, preferentially linoleate which is in sn-2 position of phosphatidylcholine, to free cholesterol in plasma for the formation of chole
- Water + Phosphatidylcholine -> R Total 2 Position + Proton + 1-Eicosapentenoylglycerophosphocholine (Delta 5, 8, 11, 14, 17), Sn1-Lpc (20:5) in the cytoplasm. Formation of 1-Eicosapentenoylglycerophosphocholine (Delta 5, 8, 11, 14, 17), Sn1-Lpc (20:5) by Phospholipase A2 (EC 3.1.1.4), encoded by PLA2G6 or PLA2G2A or PLA2G3 or PLA2G4A or PLA2G12A or PLA2G5 or PLA2G2F or PLA2G4B or PLA2G4E. Lysophopshatidyl-choline (LPC) is derived from polar surface phosphatidylcholine (PC) of lipoproteins or from cell membrane-derived PC as a result of phospholipase A2 (PLA2) [8,9]. There is also a phospholipase A1 (PLA1), which is able to cleave the sn-1 ester bond [10]. Appreciable amounts of LPC are either formed in plasma by endothelial lipase [10] or by lecithin-cholesterol acyltransferase (LCAT) secreted from the liver to catalyse the transfer of fatty acids, preferentially linoleate which is in sn-2 position of phosphatidylcholine, to free cholesterol in plasma for the formation of chole
- Water + Phosphatidylcholine -> R Total 2 Position + Proton + 1-Docosatetraenoylglycerophosphocholine (Delta 7, 10, 13, 16), Sn1-Lpc (22:4) in the cytoplasm. Formation of 1-Docosatetraenoylglycerophosphocholine (Delta 7, 10, 13, 16), Sn1-Lpc (22:4) by Phospholipase A2 (EC 3.1.1.4), encoded by PLA2G6 or PLA2G2A or PLA2G3 or PLA2G4A or PLA2G12A or PLA2G5 or PLA2G2F or PLA2G4B or PLA2G4E. Lysophopshatidyl-choline (LPC) is derived from polar surface phosphatidylcholine (PC) of lipoproteins or from cell membrane-derived PC as a result of phospholipase A2 (PLA2) [8,9]. There is also a phospholipase A1 (PLA1), which is able to cleave the sn-1 ester bond [10]. Appreciable amounts of LPC are either formed in plasma by endothelial lipase [10] or by lecithin-cholesterol acyltransferase (LCAT) secreted from the liver to catalyse the transfer of fatty acids, preferentially linoleate which is in sn-2 position of phosphatidylcholine, to free cholesterol in plasma for the formation of chole
- Water + Phosphatidylcholine -> R Total 2 Position + Proton + 1-Docosapentenoylglycerophosphocholine (Delta 7, 10, 13, 16, 19), Sn1-Lpc (22:5)-W3 in the cytoplasm. Formation of 1-Docosapentenoylglycerophosphocholine (Delta 7, 10, 13, 16, 19), Sn1-Lpc (22:5)-W3 by Phospholipase A2 (EC 3.1.1.4), encoded by PLA2G6 or PLA2G2A or PLA2G3 or PLA2G4A or PLA2G12A or PLA2G5 or PLA2G2F or PLA2G4B or PLA2G4E. Lysophopshatidyl-choline (LPC) is derived from polar surface phosphatidylcholine (PC) of lipoproteins or from cell membrane-derived PC as a result of phospholipase A2 (PLA2) [8,9]. There is also a phospholipase A1 (PLA1), which is able to cleave the sn-1 ester bond [10]. Appreciable amounts of LPC are either formed in plasma by endothelial lipase [10] or by lecithin-cholesterol acyltransferase (LCAT) secreted from the liver to catalyse the transfer of fatty acids, preferentially linoleate which is in sn-2 position of phosphatidylcholine, to free cholesterol in plasma for the formation of chole
- Water + Phosphatidylcholine -> R Total 2 Position + Proton + 1-Docosapentenoylglycerophosphocholine (Delta 4, 7, 10, 13, 16), Sn1-Lpc (22:5)-W6 in the cytoplasm. Formation of 1-Docosapentenoylglycerophosphocholine (Delta 4, 7, 10, 13, 16), Sn1-Lpc (22:5)-W6 by Phospholipase A2 (EC 3.1.1.4), encoded by PLA2G6 or PLA2G2A or PLA2G3 or PLA2G4A or PLA2G12A or PLA2G5 or PLA2G2F or PLA2G4B or PLA2G4E. Lysophopshatidyl-choline (LPC) is derived from polar surface phosphatidylcholine (PC) of lipoproteins or from cell membrane-derived PC as a result of phospholipase A2 (PLA2) [8,9]. There is also a phospholipase A1 (PLA1), which is able to cleave the sn-1 ester bond [10]. Appreciable amounts of LPC are either formed in plasma by endothelial lipase [10] or by lecithin-cholesterol acyltransferase (LCAT) secreted from the liver to catalyse the transfer of fatty acids, preferentially linoleate which is in sn-2 position of phosphatidylcholine, to free cholesterol in plasma for the formation of chole
- Water + Phosphatidylcholine -> R Total 2 Position + Proton + 1-Docosahexenoylglycerophosphocholine (Delta 4, 7, 10, 13, 16, 19), Sn1-Lpc (22:6) in the cytoplasm. Formation of 1-Docosahexenoylglycerophosphocholine (Delta 4, 7, 10, 13, 16, 19), Sn1-Lpc (22:6) by Phospholipase A2 (EC 3.1.1.4), encoded by PLA2G6 or PLA2G2A or PLA2G3 or PLA2G4A or PLA2G12A or PLA2G5 or PLA2G2F or PLA2G4B or PLA2G4E. Lysophopshatidyl-choline (LPC) is derived from polar surface phosphatidylcholine (PC) of lipoproteins or from cell membrane-derived PC as a result of phospholipase A2 (PLA2) [8,9]. There is also a phospholipase A1 (PLA1), which is able to cleave the sn-1 ester bond [10]. Appreciable amounts of LPC are either formed in plasma by endothelial lipase [10] or by lecithin-cholesterol acyltransferase (LCAT) secreted from the liver to catalyse the transfer of fatty acids, preferentially linoleate which is in sn-2 position of phosphatidylcholine, to free cholesterol in plasma for the formation of chole
- Water + Phosphatidylcholine -> R Total 2 Position + Proton + 1-Lignocericylglycerophosphocholine (24:0), Lysopc A C24 in the cytoplasm. Formation of 1-Lignocericylglycerophosphocholine (24:0), Lysopc A C24 by Phospholipase A2 (EC 3.1.1.4), encoded by PLA2G6 or PLA2G2A or PLA2G3 or PLA2G4A or PLA2G12A or PLA2G5 or PLA2G2F or PLA2G4B or PLA2G4E. Lysophopshatidyl-choline (LPC) is derived from polar surface phosphatidylcholine (PC) of lipoproteins or from cell membrane-derived PC as a result of phospholipase A2 (PLA2) [8,9]. There is also a phospholipase A1 (PLA1), which is able to cleave the sn-1 ester bond [10]. Appreciable amounts of LPC are either formed in plasma by endothelial lipase [10] or by lecithin-cholesterol acyltransferase (LCAT) secreted from the liver to catalyse the transfer of fatty acids, preferentially linoleate which is in sn-2 position of phosphatidylcholine, to free cholesterol in plasma for the formation of chole
- Water + Phosphatidylcholine -> R Total 2 Position + Proton + Lysopc A C26:1 (Delta 5) in the cytoplasm. Formation of Lysopc A C26:1 (Delta 5) by Phospholipase A2 (EC 3.1.1.4), encoded by PLA2G6 or PLA2G2A or PLA2G3 or PLA2G4A or PLA2G12A or PLA2G5 or PLA2G2F or PLA2G4B or PLA2G4E. Lysophopshatidyl-choline (LPC) is derived from polar surface phosphatidylcholine (PC) of lipoproteins or from cell membrane-derived PC as a result of phospholipase A2 (PLA2) [8,9]. There is also a phospholipase A1 (PLA1), which is able to cleave the sn-1 ester bond [10]. Appreciable amounts of LPC are either formed in plasma by endothelial lipase [10] or by lecithin-cholesterol acyltransferase (LCAT) secreted from the liver to catalyse the transfer of fatty acids, preferentially linoleate which is in sn-2 position of phosphatidylcholine, to free cholesterol in plasma for the formation of chole
- Water + Phosphatidylcholine -> R Total 2 Position + Proton + Lysopc A C28:0 in the cytoplasm. Formation of Lysopc A C28:0 by Phospholipase A2 (EC 3.1.1.4), encoded by PLA2G6 or PLA2G2A or PLA2G3 or PLA2G4A or PLA2G12A or PLA2G5 or PLA2G2F or PLA2G4B or PLA2G4E. Lysophopshatidyl-choline (LPC) is derived from polar surface phosphatidylcholine (PC) of lipoproteins or from cell membrane-derived PC as a result of phospholipase A2 (PLA2) [8,9]. There is also a phospholipase A1 (PLA1), which is able to cleave the sn-1 ester bond [10]. Appreciable amounts of LPC are either formed in plasma by endothelial lipase [10] or by lecithin-cholesterol acyltransferase (LCAT) secreted from the liver to catalyse the transfer of fatty acids, preferentially linoleate which is in sn-2 position of phosphatidylcholine, to free cholesterol in plasma for the formation of chole
- Water + Phosphatidylcholine -> R Total 2 Position + Proton + Lysopc A C28:1 (Delta 5) in the cytoplasm. Formation of Lysopc A C28:1 (Delta 5) by Phospholipase A2 (EC 3.1.1.4), encoded by PLA2G6 or PLA2G2A or PLA2G3 or PLA2G4A or PLA2G12A or PLA2G5 or PLA2G2F or PLA2G4B or PLA2G4E. Lysophopshatidyl-choline (LPC) is derived from polar surface phosphatidylcholine (PC) of lipoproteins or from cell membrane-derived PC as a result of phospholipase A2 (PLA2) [8,9]. There is also a phospholipase A1 (PLA1), which is able to cleave the sn-1 ester bond [10]. Appreciable amounts of LPC are either formed in plasma by endothelial lipase [10] or by lecithin-cholesterol acyltransferase (LCAT) secreted from the liver to catalyse the transfer of fatty acids, preferentially linoleate which is in sn-2 position of phosphatidylcholine, to free cholesterol in plasma for the formation of chole
- Water + Phosphatidylcholine -> R Total 2 Position + Proton + 1-Oleoylglycerophosphocholine (Delta 9) in the cytoplasm. Formation of 1-Oleoylglycerophosphocholine (Delta 9) by Phospholipase A2 (EC 3.1.1.4), encoded by PLA2G6 or PLA2G2A or PLA2G3 or PLA2G4A or PLA2G12A or PLA2G5 or PLA2G2F or PLA2G4B or PLA2G4E. Lysophopshatidyl-choline (LPC) is derived from polar surface phosphatidylcholine (PC) of lipoproteins or from cell membrane-derived PC as a result of phospholipase A2 (PLA2) [8,9]. There is also a phospholipase A1 (PLA1), which is able to cleave the sn-1 ester bond [10]. Appreciable amounts of LPC are either formed in plasma by endothelial lipase [10] or by lecithin-cholesterol acyltransferase (LCAT) secreted from the liver to catalyse the transfer of fatty acids, preferentially linoleate which is in sn-2 position of phosphatidylcholine, to free cholesterol in plasma for the formation of chole
- Water + Phosphatidylcholine -> Choline + Proton + Phosphatidate in the cytoplasm. Choline Phosphatase (EC 3.1.4.4), encoded by PLD2 or PLD1.
- Adenosine Triphosphate + Choline -> Adenosine Diphosphate + Choline Phosphate + Proton in the cytoplasm. Choline Kinase (EC 2.7.1.32), encoded by CHKB or CHKA.
- Choline Phosphate + Cytidine-5'-Triphosphate + Proton -> Cytidine-5'-Diphosphatecholine + Diphosphate in the cytoplasm. Choline Phosphate Cytididyltransferase (EC 2.7.7.15), encoded by PCYT1A or PCYT1B.
- Phosphatidylcholine + L-Serine <-> Choline + Phosphatidylserine in the cytoplasm. Phosphatidylserine Synthase Homo Sapiens (EC 2.7.8.8), encoded by PTDSS1. phosphatidylcholine as substrate NJ
- Proton + Phosphatidylserine -> Carbon Dioxide + Phosphatidylethanolamine in the cytoplasm. Psdm_Hsc (EC 3.2.1.18), no gene assigned. taken from adipocyte model
- Water + Phosphatidylethanolamine -> Phosphatidate-Ld-Pe-Pool + Ethanolamine + Proton in the cytoplasm. Phospholipase D (EC 3.1.4.4), encoded by PLD1 or PLD3 or PLD2 or PLD4.
- Phosphatidate-Ld-Pe-Pool + Water -> 1,2-Diacylglycerol-Ld-Pe-Pool + Orthophosphate in the cytoplasm. Phosphatidate Phosphatase (EC 3.1.3.4), encoded by PLPP1 or LPIN2 or PLPPR2 or PLPPR4 or PLPPR3 or LPIN3 or LPIN1 or PLPP2 or PLPP5 or PLPP3 or PLPP4.
- 1,2-Diacylglycerol-Ld-Pe-Pool + Cytidine-5'-Diphosphate-Ethanolamine -> Cytidine 5'-Monophosphate + Proton + Phosphatidylethanolamine in the cytoplasm. Ethanolaminephosphotransferase (EC 2.7.8.1), encoded by CEPT1 or SELENOI.
- Water + Phosphatidylethanolamine -> R Total 2 Position + Proton + 1-Eicosatrienoylglycerophosphoethanolamine (Delta 11, 14, 17), Lpe (20:3) in the cytoplasm. Formation of 1-Eicosatrienoylglycerophosphoethanolamine (Delta 11, 14, 17), Lpe (20:3) by Phospholipase A2 (EC 3.1.1.4), encoded by PLA2G6 or PLA2G2A or PLA2G3 or PLA2G4A or PLA2G12A or PLA2G5 or PLA2G2F or PLA2G4B or PLA2G4E. Hydrolysis of phosphatidylethanolamine by human pancreatic phospholipase A2.
- Water + Phosphatidylethanolamine -> R Total 2 Position + Proton + 1-Docosatetraenoyglycerophosphoethanolamine (22:4, Delta 7, 10, 13, 16) in the cytoplasm. Formation of 1-Docosatetraenoyglycerophosphoethanolamine (22:4, Delta 7, 10, 13, 16) by Phospholipase A2 (EC 3.1.1.4), encoded by PLA2G6 or PLA2G2A or PLA2G3 or PLA2G4A or PLA2G12A or PLA2G5 or PLA2G2F or PLA2G4B or PLA2G4E. Hydrolysis of phosphatidylethanolamine by human pancreatic phospholipase A2.
- Water + Phosphatidylethanolamine -> R Total 2 Position + Proton + 1-Docosahexenoylglyceroethanolamine (Delta 4, 7, 10, 13, 16, 19), Lpe (22:6) in the cytoplasm. Formation of 1-Docosahexenoylglyceroethanolamine (Delta 4, 7, 10, 13, 16, 19), Lpe (22:6) by Phospholipase A2 (EC 3.1.1.4), encoded by PLA2G6 or PLA2G2A or PLA2G3 or PLA2G4A or PLA2G12A or PLA2G5 or PLA2G2F or PLA2G4B or PLA2G4E. Hydrolysis of phosphatidylethanolamine by human pancreatic phospholipase A2.
- Water + Phosphatidylethanolamine -> R Total 2 Position + Proton + 2-Linoleoylglycerophosphoethanolamine in the cytoplasm. Formation of 2-Linoleoylglycerophosphoethanolamine by Phospholipase A2 (EC 3.1.1.4), encoded by PLA2G6 or PLA2G2A or PLA2G3 or PLA2G4A or PLA2G12A or PLA2G5 or PLA2G2F or PLA2G4B or PLA2G4E. Hydrolysis of phosphatidylethanolamine by human pancreatic phospholipase A2.
- Water + Phosphatidylethanolamine -> R Total 2 Position + Proton + 1-Arachidonoyl-Sn-Glycero-3-Phosphoethanolamine in the cytoplasm. Formation of 1-Arachidonoyl-Sn-Glycero-3-Phosphoethanolamine by Phospholipase A2 (EC 3.1.1.4), encoded by PLA2G6 or PLA2G2A or PLA2G3 or PLA2G4A or PLA2G12A or PLA2G5 or PLA2G2F or PLA2G4B or PLA2G4E. Hydrolysis of phosphatidylethanolamine by human pancreatic phospholipase A2.
- Water + Phosphatidylethanolamine -> R Total 2 Position + Proton + 1-Didecanoylglycerophosphoethanolamine (C12:0 Pe) in the cytoplasm. Formation of 1-Didecanoylglycerophosphoethanolamine (C12:0 Pe) by Phospholipase A2 (EC 3.1.1.4), encoded by PLA2G6 or PLA2G2A or PLA2G3 or PLA2G4A or PLA2G12A or PLA2G5 or PLA2G2F or PLA2G4B or PLA2G4E. Hydrolysis of phosphatidylethanolamine by human pancreatic phospholipase A2.
- Water + Phosphatidylethanolamine -> R Total 2 Position + Proton + 1-Tridecanoylglycerophosphoethanolamine (C13:0 Pe) in the cytoplasm. Formation of 1-Tridecanoylglycerophosphoethanolamine (C13:0 Pe) by Phospholipase A2 (EC 3.1.1.4), encoded by PLA2G6 or PLA2G2A or PLA2G3 or PLA2G4A or PLA2G12A or PLA2G5 or PLA2G2F or PLA2G4B or PLA2G4E. Hydrolysis of phosphatidylethanolamine by human pancreatic phospholipase A2.
- Water + Phosphatidylethanolamine -> R Total 2 Position + Proton + 1-Myristoylglycerophosphoethanolamine (C14:0 Pe) in the cytoplasm. Formation of 1-Myristoylglycerophosphoethanolamine (C14:0 Pe) by Phospholipase A2 (EC 3.1.1.4), encoded by PLA2G6 or PLA2G2A or PLA2G3 or PLA2G4A or PLA2G12A or PLA2G5 or PLA2G2F or PLA2G4B or PLA2G4E. Hydrolysis of phosphatidylethanolamine by human pancreatic phospholipase A2.
- Water + Phosphatidylethanolamine -> R Total 2 Position + Proton + 1-Pentadecanoylglycerophosphoethanolamine (C15:0 Pe) in the cytoplasm. Formation of 1-Pentadecanoylglycerophosphoethanolamine (C15:0 Pe) by Phospholipase A2 (EC 3.1.1.4), encoded by PLA2G6 or PLA2G2A or PLA2G3 or PLA2G4A or PLA2G12A or PLA2G5 or PLA2G2F or PLA2G4B or PLA2G4E. Hydrolysis of phosphatidylethanolamine by human pancreatic phospholipase A2.
- Water + Phosphatidylethanolamine -> R Total 2 Position + Proton + 1-Hexadecenoylglycerophosphoethanolamine (C16:1 Pe, Delta 9) in the cytoplasm. Formation of 1-Hexadecenoylglycerophosphoethanolamine (C16:1 Pe, Delta 9) by Phospholipase A2 (EC 3.1.1.4), encoded by PLA2G6 or PLA2G2A or PLA2G3 or PLA2G4A or PLA2G12A or PLA2G5 or PLA2G2F or PLA2G4B or PLA2G4E. Hydrolysis of phosphatidylethanolamine by human pancreatic phospholipase A2.
- Water + Phosphatidylethanolamine -> R Total 2 Position + Proton + 1-Heptadecanoylglycerophosphoethanolamine (C17:0 Pe) in the cytoplasm. Formation of 1-Heptadecanoylglycerophosphoethanolamine (C17:0 Pe) by Phospholipase A2 (EC 3.1.1.4), encoded by PLA2G6 or PLA2G2A or PLA2G3 or PLA2G4A or PLA2G12A or PLA2G5 or PLA2G2F or PLA2G4B or PLA2G4E. Hydrolysis of phosphatidylethanolamine by human pancreatic phospholipase A2.
- Water + Phosphatidylethanolamine -> R Total 2 Position + Proton + 1-Dihomo-Linolenoylglycerophosphoethanolamine (20:3, Delta 8, 11, 14) in the cytoplasm. Formation of 1-Dihomo-Linolenoylglycerophosphoethanolamine (20:3, Delta 8, 11, 14) by Phospholipase A2 (EC 3.1.1.4), encoded by PLA2G6 or PLA2G2A or PLA2G3 or PLA2G4A or PLA2G12A or PLA2G5 or PLA2G2F or PLA2G4B or PLA2G4E. Hydrolysis of phosphatidylethanolamine by human pancreatic phospholipase A2.
- Water + Phosphatidylethanolamine -> R Total 2 Position + Proton + 1-Linoleoylglycerophosphoethanolamine (Delta 9,12) in the cytoplasm. Formation of 1-Linoleoylglycerophosphoethanolamine (Delta 9, 12) by Phospholipase A2 (EC 3.1.1.4), encoded by PLA2G6 or PLA2G2A or PLA2G3 or PLA2G4A or PLA2G12A or PLA2G5 or PLA2G2F or PLA2G4B or PLA2G4E. Hydrolysis of phosphatidylethanolamine by human pancreatic phospholipase A2.
- Water + Phosphatidylethanolamine -> R Total 2 Position + Proton + 1-Oleoylglycerophosphoethanolamine (Delta 9) in the cytoplasm. Formation of 1-Oleoylglycerophosphoethanolamine (Delta 9) by Phospholipase A2 (EC 3.1.1.4), encoded by PLA2G6 or PLA2G2A or PLA2G3 or PLA2G4A or PLA2G12A or PLA2G5 or PLA2G2F or PLA2G4B or PLA2G4E. Hydrolysis of phosphatidylethanolamine by human pancreatic phospholipase A2.
- Water + Phosphatidylethanolamine -> R Total 2 Position + Proton + 1-Palmitoylglycerophosphoethanolamine in the cytoplasm. Formation of 1-Palmitoylglycerophosphoethanolamine by Phospholipase A2 (EC 3.1.1.4), encoded by PLA2G6 or PLA2G2A or PLA2G3 or PLA2G4A or PLA2G12A or PLA2G5 or PLA2G2F or PLA2G4B or PLA2G4E. Lysophopshatidyl-choline (LPC) is derived from polar surface phosphatidylcholine (PC) of lipoproteins or from cell membrane-derived PC as a result of phospholipase A2 (PLA2) [8,9]. There is also a phospholipase A1 (PLA1), which is able to cleave the sn-1 ester bond [10]. Appreciable amounts of LPC are either formed in plasma by endothelial lipase [10] or by lecithin-cholesterol acyltransferase (LCAT) secreted from the liver to catalyse the transfer of fatty acids, preferentially linoleate which is in sn-2 position of phosphatidylcholine, to free cholesterol in plasma for the formation of chole
- Phosphatidylethanolamine + L-Serine <-> Ethanolamine + Phosphatidylserine in the cytoplasm. Phosphatidylserine Synthase Homo Sapiens (EC 2.7.8.8), encoded by PTDSS2. phosphatidylethanolamine version as substrate NJ
- Adenosine Triphosphate + Ethanolamine -> Adenosine Diphosphate + Ethanolamine Phosphate + Proton in the cytoplasm. Ethanolamine Kinase (EC 2.7.1.82), encoded by CHKA or ETNK1 or ETNK2 or CHKB.
- Cytidine-5'-Triphosphate + Ethanolamine Phosphate + Proton -> Cytidine-5'-Diphosphate-Ethanolamine + Diphosphate in the cytoplasm. Phosphoethanolamine Cytidyltransferase (EC 2.7.7.14), encoded by PCYT2.
- Cytidine-5'-Diphosphate-Ethanolamine + Diglyceride -> Cytidine 5'-Monophosphate + Proton + Phosphatidylethanolamine in the cytoplasm. Ethanolamine Phosphotransferase (EC 2.7.8.1), encoded by CEPT1.
- S-Adenosyl-L-Methionine + Ethanolamine Phosphate <-> N-Methylethanolaminium Phosphate + S-Adenosyl-L-Homocysteine + Proton in the cytoplasm. S-Adenosyl-L-Methionine:Ethanolamine-Phosphate N-Methyltransferase (EC 2.1.1.103), no gene assigned.
- Ethanolamine Phosphate + Hexadecanal -> (2S,3R)-2-Azaniumyl-3-Hydroxyoctadecyl Phosphate in the cytoplasm. Sphinganine-1-Phosphate Pamlmitaldehyde-Lyase Sphingolipid Metabolism (EC 4.1.2.27), encoded by SGPL1.
- Ethanolamine -> Acetaldehyde + Ammonium in the cytoplasm. Ethanolamine Ammonia-Lyase (Acetaldehyde-Forming) (EC 4.3.1.7), no gene assigned.
- Water + Phosphatidylserine -> Proton + Phosphatidate + L-Serine in the cytoplasm. Phospholipase D (EC 3.1.4.4), encoded by PLD2.
- Water + Phosphatidylcholine -> R Total 2 Position + Proton + 1-Palmitoylglycerophosphocholine in the cytoplasm. Formation of 1-Palmitoylglycerophosphocholine by Phospholipase A2 (EC 3.1.1.4), encoded by PLA2G6 or PLA2G2A or PLA2G3 or PLA2G4A or PLA2G12A or PLA2G5 or PLA2G2F or PLA2G4B or PLA2G4E. Lysophopshatidyl-choline (LPC) is derived from polar surface phosphatidylcholine (PC) of lipoproteins or from cell membrane-derived PC as a result of phospholipase A2 (PLA2) [8,9]. There is also a phospholipase A1 (PLA1), which is able to cleave the sn-1 ester bond [10]. Appreciable amounts of LPC are either formed in plasma by endothelial lipase [10] or by lecithin-cholesterol acyltransferase (LCAT) secreted from the liver to catalyse the transfer of fatty acids, preferentially linoleate which is in sn-2 position of phosphatidylcholine, to free cholesterol in plasma for the formation of chole
- Water + Phosphatidylcholine -> R Total 2 Position + Proton + 1-Palmitoleoylglycerophosphocholine (Delta 9) in the cytoplasm. Formation of 1-Palmitoleoylglycerophosphocholine (Delta 9) by Phospholipase A2 (EC 3.1.1.4), encoded by PLA2G6 or PLA2G2A or PLA2G3 or PLA2G4A or PLA2G12A or PLA2G5 or PLA2G2F or PLA2G4B or PLA2G4E. Lysophopshatidyl-choline (LPC) is derived from polar surface phosphatidylcholine (PC) of lipoproteins or from cell membrane-derived PC as a result of phospholipase A2 (PLA2) [8,9]. There is also a phospholipase A1 (PLA1), which is able to cleave the sn-1 ester bond [10]. Appreciable amounts of LPC are either formed in plasma by endothelial lipase [10] or by lecithin-cholesterol acyltransferase (LCAT) secreted from the liver to catalyse the transfer of fatty acids, preferentially linoleate which is in sn-2 position of phosphatidylcholine, to free cholesterol in plasma for the formation of chole
- Water + Phosphatidylcholine -> R Total 2 Position + Proton + 1-Stearoylglycerophosphocholine in the cytoplasm. Formation of 1-Stearoylglycerophosphocholine by Phospholipase A2 (EC 3.1.1.4), encoded by PLA2G6 or PLA2G2A or PLA2G3 or PLA2G4A or PLA2G12A or PLA2G5 or PLA2G2F or PLA2G4B or PLA2G4E. Lysophopshatidyl-choline (LPC) is derived from polar surface phosphatidylcholine (PC) of lipoproteins or from cell membrane-derived PC as a result of phospholipase A2 (PLA2) [8,9]. There is also a phospholipase A1 (PLA1), which is able to cleave the sn-1 ester bond [10]. Appreciable amounts of LPC are either formed in plasma by endothelial lipase [10] or by lecithin-cholesterol acyltransferase (LCAT) secreted from the liver to catalyse the transfer of fatty acids, preferentially linoleate which is in sn-2 position of phosphatidylcholine, to free cholesterol in plasma for the formation of chole
- Water + Phosphatidylcholine -> R Total 2 Position + Proton + 1-Acyl-Sn-Glycero-3-Phosphocholine in the cytoplasm. Phospholipase A2 (EC 3.1.1.4), encoded by PLA2G6 or PLA2G2A or PLA2G3 or PLA2G4A or PLA2G12A or PLA2G5 or PLA2G2F or PLA2G4B or PLA2G4E. phosphatidyl choline degradation NJ
- Water + 1-Acyl-Sn-Glycero-3-Phosphocholine -> R Total + Glycerophosphocholine + Proton in the cytoplasm. Lysophospholipase, encoded by PLA2G4A or CLC or LGALS13. phosphatidyl choline degradation NJ
- Glycerophosphocholine + Water -> Choline + Glycerol 3-Phosphate + Proton in the cytoplasm. Glycerophosphodiester Phosphodiesterase (Glycerophosphocholine) (EC 3.1.4.46), no gene assigned.
- Glycerophosphocholine + Water -> Choline + Glycerol 2-Phosphate + Proton in the cytoplasm. Glycerophosphocholine Phosphodiesterase (EC 3.1.4.2), encoded by GPCPD1. It seems likely that glycerol 1:2-cyclic phosphate has not previously been reported as a metabolic product of glycerylphosphorylcholine and glycerylphosphorylethanolamine decomposition because of its extreme acid-lability. This means that it is quickly hydrolysed in acid protein-denaturing agents, such as trichloroacetic acid. In addition, we have established that in tissues there is an Mg2+-dependent phosphodiesterase that can rapidly open the ring and produce glycerophosphate.
- Water + High Density Lipoprotein -> Apoa1 + ApoC1 + ApoC2 + ApoC3 + ApoE + R Total 2 Position + R Total 3 Position + R Total + 2 Cholesterol + Glycerol + 2 Phosphatidylcholine in the extracellular. Degradation of HDL, no gene assigned.
- Apoa1 + ApoC1 + ApoC2 + ApoC3 + ApoE + 2 Cholesterol + 2 Phosphatidylcholine + Triglyceride -> High Density Lipoprotein in the extracellular. Formation of HDL, no gene assigned.
- 0.5 ApoB100 + 0.5 ApoE + 4 Cholesterol + 4 Triglyceride -> Intermediate Density Lipoprotein in the extracellular. Formation of IDL, no gene assigned.
- 4 Water + Intermediate Density Lipoprotein -> 0.5 ApoB100 + 0.5 ApoE + 4 R Total 2 Position + 4 R Total 3 Position + 4 R Total + 4 Cholesterol + 4 Glycerol in the extracellular. Degradation of IDL, no gene assigned.
- 2 ApoB100 + 5 Cholesterol + 2 Phosphatidylcholine + Triglyceride -> Low Density Lipoprotein in the extracellular. Formation of LDL, no gene assigned.
- Water + Low Density Lipoprotein -> 2 ApoB100 + R Total 2 Position + R Total 3 Position + R Total + 5 Cholesterol + Glycerol + 2 Phosphatidylcholine in the extracellular. Degradation of LDL, no gene assigned.
- 1-Acylglycerol-3P-Ld-Sm-Pool + Acyl Coenzyme A-Ld-Sm-Pool -> Phosphatidate-Ld-Sm-Pool + Coenzyme A in the cytoplasm. 1-Acylglycerol-3-Phosphate O-Acyltransferase (EC 2.3.1.51), encoded by ABHD5 or AGPAT4 or MBOAT2 or AGPAT5 or AGPAT3 or AGPAT2 or MBOAT1 or LCLAT1 or AGPAT1.
- Phosphatidate-Ld-Sm-Pool + Water -> 1,2-Diacylglycerol-Ld-Sm-Pool + Orthophosphate in the cytoplasm. Phosphatidate Phosphatase (EC 3.1.3.4), encoded by PLPP1 or LPIN2 or PLPPR2 or PLPPR4 or PLPPR3 or LPIN3 or LPIN1 or PLPP2 or PLPP5 or PLPP3 or PLPP4.
- 1,2-Diacylglycerol-Ld-Sm-Pool + Water -> Fatty-Acid-Ld-Sm-Pool + 1-Acylglycerol-Ld-Sm-Pool in the cytoplasm. Triacylglycerol Lipase (EC 3.1.1.3), encoded by PNPLA4 or LIPE or PNPLA3 or LIPG or AADAC or DAGLA or DAGLB or PNLIPRP2 or LIPC or CEL or PNLIP or PNPLA2 or LIPF or PNLIPRP1 or PNLIPRP3.
- 1-Acylglycerol-Ld-Sm-Pool + Adenosine Triphosphate -> 1-Acylglycerol-3P-Ld-Sm-Pool + Adenosine Diphosphate + Proton in the cytoplasm. Acylglycerol Kinase (EC 2.7.1.94), encoded by AGK.
- Water + 1-Alkyl 2-Acteylglycerol 3-Phosphocholine -> Acetate + 1-Alkyl 2-Lysoglycerol 3-Phosphocholine + Proton in the cytoplasm. Platelet-Activating Factor Acetylhydrolase (EC 3.1.1.47), encoded by ((PAFAH2)) or ((PAFAH1B2) and (PAFAH1B3)) or ((PAFAH1B2) and (PAFAH1B3) and (PAFAH1B1)).
- Acetyl Coenzyme A + 1-Alkyl 2-Lysoglycerol 3-Phosphocholine -> Coenzyme A + 1-Alkyl 2-Acteylglycerol 3-Phosphocholine in the cytoplasm. Alkyl Glycerol Phosphocholine Acetyl Transferase, no gene assigned.

Subsystem: Glycerophospholipid metabolism